PRPP Biosynthesis (SMP0435012)

Organism: Acinetobacter radioresistens NIPH 2130
Category: Metabolite Pathway / Metabolic
Propagated by homology from SMP0000926

Summary:
The biosynthesis of phosphoribosyl pyrophosphate begins as a product of the pentose phosphate and D-ribose 5-phosphate interaction. When catalyzed with a phosphopentomutase, the product is a ribose 1-phosphate. Ribose 1-phosphate can interact spontaneously with ATP resulting in a release of hydrogen ion, ADP and a ribose 1,5-biphosphate. Ribose 1,5-biphosphate is then phosphorylated through a ribose 1,5-bisphosphokinase resulting in the release of ADP and phosphoribosyl pyrophosphate. Phosphoribosyl pyrophosphate will then participate in the purine nucleotides de novo biosynthesis pathway. Alternatively pentose phosphate and D-ribose 5-phosphate's interaction can be phosphorylated through an ATP driven ribose-phosphate diphosphokinase resulting in a release of a hydrogen ion, an AMP and a phosphoribosyl pyrophosphate which will again participate in the purine nucleotides de novo biosynthesis pathway.